One subsystem of output_orthofinder_from_ec042 (PaulineGHG/aucomana), a genome-scale metabolic model of an organism or community that the file does not name: 4 reactions and 7 genes.

reaction | equation | compartment | EC | gene rule | PMID
putative acyl-CoA synthetase | stearate + CoA + ATP => stearoyl-CoA + AMP + diphosphate | cytosol | - | (EcHS_A1893) or (EcHS_A2741) | -
3-oxo-stearoyl-[acyl-carrier protein] synthase | a palmitoyl-[acp] + a malonyl-[acp] + H+ => a 3-oxooctadecanoyl-[acp] + CO2 + a soluble [acyl-carrier protein] | cytosol | - | (EcHS_A2474) or (EcHS_A1213) or (EcHS_A1217) | -
3-oxo-stearoyl-[acyl-carrier protein] reductase | a 3-oxooctadecanoyl-[acp] + NADPH + H+ => a (3R)-3-hydroxyoctadecanoyl-[acp] + NADP+ | cytosol | - | EcHS_A1215 | -
trans-octadec-2-enoyl-[acyl-carrier-protein] reductase | a (2E)-octadec-2-enoyl-[acp] + NADH + H+ => a stearoyl-[acp] + NAD+ | cytosol | - | EcHS_A1401 | -

Subsystem: stearate biosynthesis II (bacteria and plants)